EMBL GEMs Mycoplasma verecundum ATCC 27862: Alanine and Aspartate Metabolism
Organism: Mycoplasma verecundum ATCC 27862
4 reactions and 1 gene.
The model file names no subsystems; reactions are grouped by the subsystem or pathway that their identifiers have in BiGG, VMH, KEGG or MetaCyc, so a group may be only a fragment of its pathway.

reaction | equation | compartment | EC | gene rule | PMID
ALAR: Alanine racemase | L-Alanine <=> D-Alanine | cytosol | 5.1.1.1 | - | -
ASNN: L-asparaginase | L-Asparagine + H2O => L-Aspartate + Ammonium | cytosol | 3.5.1.38 | - | -
ASNS2: Asparagine synthetase | L-Aspartate + ATP + Ammonium => AMP + L-Asparagine + H+ + Diphosphate | cytosol | 6.3.1.1 | WP_078747073.1 | -
ASPTA: Aspartate transaminase | 2-Oxoglutarate + L-Aspartate <=> L-Glutamate + Oxaloacetate | cytosol | 2.6.1.1 | - | -